Glutathione metabolism in Listeria monocytogenes serotype 7
Subsystem of Listeria_monocytogenes_serotype_7_SLCC_2482 (opencobra/cobratoolbox), a genome-scale metabolic model of Listeria monocytogenes serotype 7. It holds 4 reactions and 5 genes.

1. alanyl aminopeptidase (cys-gly), EC 3.4.11.1, 3.4.11.2, 3.4.11.23
   H2O + L-cysteinylglycine => Glycine + L-cysteine  (cytosol)
   Genes: 863767.5.peg.1411 or 863767.5.peg.1776

2. Gamma-glutamylcysteine synthetase, EC 6.3.2.2
   ATP + L-glutamate(1-) + L-cysteine => H+ + phosphate + ADP + gamma-L-Glutamyl-L-cysteine  (cytosol)
   Genes: 863767.5.peg.2801

3. glutathione synthetase, EC 6.3.2.3
   ATP + Glycine + gamma-L-Glutamyl-L-cysteine => H+ + phosphate + ADP + Reduced glutathione  (cytosol)
   Genes: 863767.5.peg.2801

4. glutathione disulfide reductase
   NADP+ + 2 Reduced glutathione <=> H+ + NADPH + Oxidized glutathione  (cytosol)
   Genes: 863767.5.peg.1491 or 863767.5.peg.957